BiGGr 562_47724: Alternate Carbon Metabolism
Organism: Escherichia coli (genome 562.47724)
208 reactions and 178 genes.
The model file names no subsystems; reactions are grouped by the subsystem or pathway that their identifiers have in BiGG, VMH, KEGG or MetaCyc, so a group may be only a fragment of its pathway.

- alpha-D-ribose 1-phosphate(2-) <=> D-ribofuranose 5-phosphate(2-) in the cytosol. phosphopentomutase (EC 5.4.2, 5.4.2.2, 5.4.2.7), encoded by AGOBELDC_03740. Rhea 18793.
- H2O + D-ribofuranose 5-phosphate(2-) => phosphate + D-ribofuranose in the cytosol. ribose 5-phosphate phosphatase, encoded by AGOBELDC_04567 or AGOBELDC_01863 or AGOBELDC_04415 or AGOBELDC_01546 or AGOBELDC_02934. Rhea 29471.
- ATP(4-) + D-ribofuranose => ADP(3-) + hydron + D-ribofuranose 5-phosphate(2-) in the cytosol. ribokinase (EC 2.7.1.15), encoded by AGOBELDC_02991. Rhea 13697.
- ADP(3-) + propanoyl phosphate(2-) <=> ATP(4-) + propionate in the cytosol. Propionate kinase (EC 2.7.2.15), encoded by AGOBELDC_02348. Rhea 23148.
- ATP(4-) + D-xylulose => ADP(3-) + hydron + D-xylulose 5-phosphate(2-) in the cytosol. xylulokinase (EC 2.7.1.17), encoded by AGOBELDC_03822 or AGOBELDC_02795. Rhea 10964.
- ATP(4-) + alpha-D-galactose <=> ADP(3-) + alpha-D-galactose 1-phosphate(2-) + hydron in the cytosol. galactokinase (EC 2.7.1.6), encoded by AGOBELDC_04503. Rhea 13553.
- alpha-D-galactose 1-phosphate(2-) + UDP-alpha-D-glucose(2-) <=> D-glucopyranose 1-phosphate(2-) + UDP-alpha-D-galactose(2-) in the cytosol. UDPglucose--hexose-1-phosphate uridylyltransferase (EC 2.7.7.12), encoded by AGOBELDC_04504.
- D-glucopyranose 1-phosphate(2-) <=> D-glucopyranose 6-phosphate(2-) in the cytosol. phosphoglucomutase (EC 5.4.2.2, 5.4.2.5, 5.4.2.8), encoded by AGOBELDC_01863 or AGOBELDC_04437 or AGOBELDC_00538.
- D-glucopyranose 6-phosphate(2-) + UDP-alpha-D-glucose(2-) => hydron + alpha,alpha-trehalose 6-phosphate(2-) + UDP(3-) in the cytosol. alpha,alpha-trehalose-phosphate synthase (UDP-forming) (EC 2.4.1.15), encoded by AGOBELDC_00992. Rhea 18889.
- hydron + (S)-lactaldehyde + NADH(2-) <=> (S)-propane-1,2-diol + NAD(1-) in the cytosol. lacaldehyde reductase (S-propane-1,2-diol forming) (EC 1.1.1.77), encoded by AGOBELDC_01975. Rhea 15933.
- butanal + H2O + NAD(1-) => butyrate + 2 hydron + NADH(2-) in the cytosol. aldehyde dehydrogenase (butanal, NAD), no gene assigned. Rhea 69088.
- acetyl-CoA(4-) + butyrate => acetate + butyryl-CoA(4-) in the cytosol. Acetyl-CoA:butyrate-CoA transferase (EC 2.8.3.8), encoded by AGOBELDC_01478 and AGOBELDC_01477. Rhea 30071.
- D-glyceraldehyde + hydron + NADH(2-) <=> glycerol + NAD(1-) in the cytosol. alcohol dehydrogenase (glycerol) (EC 1.1.1.21, 1.1.1.72), encoded by AGOBELDC_00634 or AGOBELDC_00460. Rhea 30027.
- ATP(4-) + glycerol => ADP(3-) + sn-glycerol 3-phosphate(2-) + hydron in the cytosol. glycerol kinase (EC 2.7.1.30), encoded by AGOBELDC_03181. Rhea 21644.
- sn-glycerol 3-phosphate(2-) + H2O => glycerol + phosphate in the cytosol. glycerol-3-phosphatase (EC 3.1.3.2, 3.1.3.21), encoded by AGOBELDC_04567 or AGOBELDC_04415. Rhea 66372.
- glycerol + NAD(1-) => dihydroxyacetone + hydron + NADH(2-) in the cytosol. Glycerol dehydrogenase (EC 1.1.1.6), encoded by AGOBELDC_03202. Rhea 13769.
- dihydroxyacetone + phosphonatoenolpyruvate => glycerone phosphate(2-) + pyruvate in the cytosol. Dihydroxyacetone phosphotransferase (EC 2.7.1.121), encoded by AGOBELDC_00383 and AGOBELDC_00381 and AGOBELDC_01650 and AGOBELDC_01649 and AGOBELDC_00382. Rhea 18381.
- L-rhamnulose 1-phosphate(2-) <=> glycerone phosphate(2-) + (S)-lactaldehyde in the cytosol. Rhamnulose-1-phosphate aldolase (EC 4.1.2.19), encoded by AGOBELDC_03157. Rhea 19689.
- D-tagatofuranose 1,6-bisphosphate(4-) <=> glycerone phosphate(2-) + glyceraldehyde 3-phosphate(2-) in the cytosol. Tagatose-bisphosphate aldolase (EC 4.1.2.40), encoded by (AGOBELDC_02360 and AGOBELDC_02367) or (AGOBELDC_01349 and AGOBELDC_01350).
- sn-glycerol 3-phosphate(2-) + NADP(3-) <=> glycerone phosphate(2-) + hydron + NADPH(4-) in the cytosol. glycerol-3-phosphate dehydrogenase (NADP) (EC 1.1.1.94), encoded by AGOBELDC_02839. Rhea 11096.
- L-fuculose 1-phosphate(2-) <=> glycerone phosphate(2-) + (S)-lactaldehyde in the cytosol. L-fuculose 1-phosphate aldolase (EC 4.1.2.17), encoded by AGOBELDC_01913 or AGOBELDC_01976. Rhea 12933.
- glycerone phosphate(2-) + H2O => dihydroxyacetone + phosphate in the cytosol. alkaline phosphatase (EC 3.1.3, 3.1.3.1, 3.1.3.2), encoded by AGOBELDC_01863. Rhea 51728.
- H2O + (S)-lactaldehyde + NAD(1-) => 2 hydron + (S)-lactate + NADH(2-) in the cytosol. lactaldehyde dehydrogenase (EC 1.2.1.22), encoded by AGOBELDC_00584. Rhea 14277.
- NAD(1-) + D-glucitol 6-phosphate(2-) <=> beta-D-fructofuranose 6-phosphate(2-) + hydron + NADH(2-) in the cytosol. sorbitol-6-phosphate dehydrogenase (EC 1.1.1.140), encoded by AGOBELDC_01879. Rhea 19837.
- alpha-D-mannose 6-phosphate(2-) <=> beta-D-fructofuranose 6-phosphate(2-) in the cytosol. mannose-6-phosphate isomerase (EC 5.3.1.8), encoded by AGOBELDC_00716.
- D-mannitol 1-phosphate(2-) + NAD(1-) <=> beta-D-fructofuranose 6-phosphate(2-) + hydron + NADH(2-) in the cytosol. mannitol-1-phosphate 5-dehydrogenase (EC 1.1.1.17), encoded by AGOBELDC_02828. Rhea 19661.
- beta-D-fructofuranose 6-phosphate(2-) + H2O => beta-D-fructofuranose + phosphate in the cytosol. D-fructose 6-phosphate phosphatase, encoded by AGOBELDC_04567 or AGOBELDC_02934 or AGOBELDC_01863 or AGOBELDC_01546 or AGOBELDC_03063.
- D-glucopyranose <=> beta-D-fructofuranose in the cytosol. xylose isomerase (EC 5.3.1.5), encoded by AGOBELDC_02796.
- ATP(4-) + beta-D-fructofuranose => ADP(3-) + beta-D-fructofuranose 6-phosphate(2-) + hydron in the cytosol. hexokinase (D-fructose:ATP) (EC 2.7.1.1, 2.7.1.4), encoded by AGOBELDC_04159.
- D-psicose 6-phosphate(2-) <=> beta-D-fructofuranose 6-phosphate(2-) in the cytosol. Allulose 6-phosphate epimerase (EC 5.1.3, 5.1.3.-), encoded by AGOBELDC_03373.
- galactitol 1-phosphate(2-) + NAD(1-) <=> hydron + NADH(2-) + D-tagatopyranose 1-phosphate(2-) in the cytosol. Galactitol-1-phosphate dehydrogenase (EC 1.1.1.251, 1.1.1.), encoded by AGOBELDC_01344.
- D-mannonate + NAD(1-) <=> D-fructofuranuronate + hydron + NADH(2-) in the cytosol. Mannonate oxidoreductase (EC 1.1.1.57), encoded by AGOBELDC_00679 and AGOBELDC_02234.
- D-glucopyranuronate <=> D-fructofuranuronate in the cytosol. glucuronate isomerase (D-glucuronate) (EC 5.3.1.12), encoded by AGOBELDC_02325. Rhea 13049.
- D-altronate + NAD(1-) <=> hydron + NADH(2-) + D-tagaturonate in the cytosol. tagaturonate reductase (EC 1.1.1.58), encoded by AGOBELDC_00660. Rhea 17813.
- 2-dehydro-L-idonate + hydron + NADH(2-) => L-idonate + NAD(1-) in the cytosol. 2-dehydro-L-gulonate reductase (NADH), encoded by AGOBELDC_02784. Rhea 27818.
- 5-dehydro-D-gluconate + hydron + NADH(2-) <=> L-idonate + NAD(1-) in the cytosol. L-idonate 5-dehydrogenase (EC 1.1.1.264, 1.1.1.366), encoded by GAP. Rhea 21172.
- NAD(1-) + (-)-ureidoglycolate => hydron + NADH(2-) + oxalurate in the cytosol. ureidoglycolate dehydrogenase (EC 1.1.1.154, 1.1.1.350), encoded by AGOBELDC_04283. Rhea 15329.
- 2,5-didehydro-D-gluconate + hydron + NADPH(4-) => 5-dehydro-D-gluconate + NADP(3-) in the cytosol. 2,5-diketo-D-gluconate reductase (NADPH) (EC 1.1.1, 1.1.1.215), encoded by AGOBELDC_02784. Rhea 27634.
- D-gluconate + NAD(1-) <=> 5-dehydro-D-gluconate + hydron + NADH(2-) in the cytosol. 5-keto-D-gluconate 5-reductase, encoded by AGOBELDC_02054. Rhea 23940.
- 5-dehydro-D-gluconate + hydron + NADPH(4-) => L-idonate + NADP(3-) in the cytosol. L-indonate 5-dehydrogenase (NADP) (EC 1.1.1.264), encoded by GAP. Rhea 21176.
- acetaldehyde + H2O + NADP(3-) => acetate + 2 hydron + NADPH(4-) in the cytosol. aldehyde dehydrogenase (acetaldehyde, NADP) (EC 1.2.1.-, 1.2.1.4, 1.2.1.5), encoded by AGOBELDC_02819 or AGOBELDC_02228 or AGOBELDC_02222 or AGOBELDC_04260 or AGOBELDC_03566. Rhea 25298.
- 2-dehydro-L-idonate + hydron + NADPH(4-) => L-idonate + NADP(3-) in the cytosol. 2-dehydro-L-gulonate reductase (NADPH), encoded by AGOBELDC_02784. Rhea 29839.
- H2O + NADP(3-) + propanal => 2 hydron + NADPH(4-) + propionate in the cytosol. aldehyde dehydrogenase (propanal, NADP), encoded by AGOBELDC_02819 or AGOBELDC_03566 or AGOBELDC_02228. Rhea 27918.
- hydron + 3-hydroxypyruvate + NADPH(4-) => D-glycerate + NADP(3-) in the cytosol. Hydroxypyruvate reductase (NADPH) (EC 1.1.1, 1.1.1.79, 1.1.1.81), encoded by AGOBELDC_00170 or AGOBELDC_02784. Rhea 18657.
- 3-hydroxypropanal + hydron + NADPH(4-) <=> propane-1,3-diol + NADP(3-) in the cytosol. 1,3-propanediol dehydrogenase, encoded by AGOBELDC_02228. Rhea 35599.
- NADP(3-) + propionyl-CoA(4-) <=> hydron + NADPH(4-) + acryloyl-CoA(4-) in the cytosol. acrylyl-CoA reductase (EC 1.3.1.-, 1.3.1.84), encoded by AGOBELDC_02470. Rhea 26454.
- 3-dehydro-L-gulonate 6-phosphate + hydron => CO2 + L-xylulose 5-phosphate(2-) in the cytosol. 3-keto-L-gulonate 6-phosphate decarboxylase (EC 4.1.1.85), encoded by AGOBELDC_03495 or AGOBELDC_02813. Rhea 14353.
- L-xylulose 5-phosphate(2-) => L-ribulose 5-phosphate(2-) in the cytosol. L-xylulose 5-phosphate 3-epimerase (EC 5.-.-.-, 5.1.3.22), encoded by AGOBELDC_03496 or AGOBELDC_02814. Rhea 18497.
- L-ribulose 5-phosphate(2-) <=> D-xylulose 5-phosphate(2-) in the cytosol. L-ribulose-phosphate 4-epimerase (EC 5.1.3.4), encoded by AGOBELDC_03820 or AGOBELDC_03497 or AGOBELDC_02815. Rhea 22368.
- 2,3-diketogulonate + hydron + NADH(2-) => 3-dehydro-L-gulonate + NAD(1-) in the cytosol. 2,3 dioxo-L-gulonate reductase (EC 1.1.1.130), encoded by AGOBELDC_02806. Rhea 21924.
- 3-dehydro-L-gulonate + ATP(4-) => 3-dehydro-L-gulonate 6-phosphate + ADP(3-) + hydron in the cytosol. 3-keto-L-gulonate kinase (EC 2.7.1.53), encoded by AGOBELDC_02812. Rhea 28222.
- 2,5-didehydro-D-gluconate + hydron + NADPH(4-) => 2-dehydro-L-idonate + NADP(3-) in the cytosol. 2,5-diketo-D-gluconate reductase, encoded by AGOBELDC_02229 or AGOBELDC_03977. Rhea 35111.
- 2-dehydro-L-idonate + hydron + NADH(2-) => D-gluconate + NAD(1-) in the cytosol. 2-Dehydro-L-gulonate reductase to gluconate (NADH), encoded by AGOBELDC_02784.
- L-galactonate + NAD(1-) => hydron + NADH(2-) + D-tagaturonate in the cytosol. L-galactonate oxidoreductase (EC 1.1.1.), encoded by AGOBELDC_02235 and AGOBELDC_04457. Rhea 30183.
- 3-(3-hydroxyphenyl)propanoate + hydron + NADH(2-) + dioxygen => 3-(2,3-dihydroxyphenyl)propanoate + H2O + NAD(1-) in the cytosol. 3-(3-hydroxy-phenyl)propionate hydroxylase (EC 1.14.13.127), encoded by AGOBELDC_04123. Rhea 24785.
- 3-(2,3-dihydroxyphenyl)propanoate + dioxygen => hydron + 2-hydroxy-6-oxonona-2,4-dienedioate in the cytosol. 2,3-dihydroxypheylpropionate 1,2-dioxygenase (EC 1.13.11.16), encoded by AGOBELDC_04124.
- hydron + 3-hydroxypyruvate + NADH(2-) => D-glycerate + NAD(1-) in the cytosol. Hydroxypyruvate reductase (NADH) (EC 1.1.1.26, 1.1.1.29, 1.1.1.81), encoded by AGOBELDC_00170 or AGOBELDC_02784. Rhea 17905.
- Cholate c + NAD(1-) => 3alpha,12alpha-dihydroxy-7-oxo-5beta-cholanate + hydron + NADH(2-) in the cytosol. 7-?-hydroxysteroid dehydrogenase, encoded by AGOBELDC_00724. Rhea 19409.
- trans-3-coumarate + hydron + NADH(2-) + dioxygen => trans-caffeate + H2O + NAD(1-) in the cytosol. 3-hydroxycinnamate hydroxylase (EC 1.14.13.127), encoded by AGOBELDC_04123.
- trans-caffeate + dioxygen => hydron + 2-hydroxy-6-oxonona-2,4,7-trienedioate in the cytosol. 2,3-dihydroxycinnamate 1,2-dioxygenase (EC 1.13.11.16), encoded by AGOBELDC_04124.
- hydron + (R)-lactaldehyde + NADPH(4-) => (R)-propane-1,2-diol + NADP(3-) in the cytosol. Propane-1,2-diol:NADP+ 1-oxidoreductase (EC 1.1.1), encoded by AGOBELDC_04106.
- gamma-glutamyl-gamma-aminobutyraldehyde + H2O + NADP(3-) <=> 4-(L-gamma-glutamylamino)butanoate + 2 hydron + NADPH(4-) in the cytosol. gamma-glutamyl-gamma aminobutyric acid dehydrogenase (EC 1.2.1.-), encoded by GAP. Rhea 28410.
- 4-(L-gamma-glutamylamino)butanoate + H2O => gamma-aminobutyric acid + L-glutamate(1-) in the cytosol. gamma-glutamyl-gamma-aminobutyric acid hydrolase (EC 3.5.1.94), encoded by GAP. Rhea 19737.
- ATP(4-) + L-glutamate(1-) + 1,4-butanediammonium => ADP(3-) + gamma-L-glutamylputrescinium(1+) + hydron + phosphate in the cytosol. gamma glutamyl putrescine synthase (EC 6.3.1.11), encoded by GAP. Rhea 13633.
- gamma-L-glutamylputrescinium(1+) + H2O + dioxygen => gamma-glutamyl-gamma-aminobutyraldehyde + hydrogen peroxide + ammonium in the cytosol. gamma glutamyl putrescine oxidase, encoded by GAP. Rhea 28414.
- 2,5-didehydro-D-gluconate + hydron + NADH(2-) => 5-dehydro-D-gluconate + NAD(1-) in the cytosol. 2,5-diketo-D-gluconate reductase (NADH), encoded by AGOBELDC_02784. Rhea 30103.
- 5-dehydro-D-gluconate + hydron + NADPH(4-) => D-gluconate + NADP(3-) in the cytosol. 5-dehydro-D-gluconate reductase (EC 1.1.1, 1.1.1.69), encoded by GAP. Rhea 23936.
- 2-oxepin-2(3H)-ylideneacetyl-CoA(4-) + 2 H2O + NADP(3-) => 3-oxo-5,6-dehydrosuberyl-CoA(5-) + 2 hydron + NADPH(4-) in the cytosol. oxepin-CoA hydrolase/ 3-oxo-5,6-dehydrosuberyl-CoA semialdehyde dehydrogenase (NADP+), encoded by GAP. Rhea 34875.
- 3-oxo-5,6-dehydrosuberyl-CoA(5-) + coenzyme A(4-) => 2,3-didehydroadipoyl-CoA(5-) + acetyl-CoA(4-) in the cytosol. 3-oxo-5,6-dehydrosuberyl-CoA thiolase (EC 2.3.1.223), encoded by GAP. Rhea 34799.
- 2,3-didehydroadipoyl-CoA(5-) + H2O <=> (3S)-hydroxyadipyl-CoA(5-) in the cytosol. 2,3-dehydroadipyl-CoA hydratase (EC 4.2.1.17), encoded by GAP.
- (3S)-hydroxyadipyl-CoA(5-) + NAD(1-) <=> hydron + NADH(2-) + 3-oxoadipyl-CoA(5-) in the cytosol. 3-hydroxyadipyl-CoA dehydrogenase (NAD+) (EC 1.1.1.157, 1.1.1.35), encoded by GAP. Rhea 34851.
- 2-dehydro-L-idonate + hydron + NADPH(4-) => D-gluconate + NADP(3-) in the cytosol. 2-Dehydro-L-gulonate reductase to gluconate (NADPH), encoded by AGOBELDC_02784.
- hydron + (S)-lactaldehyde + NADPH(4-) => (S)-propane-1,2-diol + NADP(3-) in the cytosol. lacaldehyde reductase (S-propane-1,2-diol forming), encoded by AGOBELDC_04106.
- trans-cinnamate + hydron + NADH(2-) + dioxygen => (E)-3-[(5S,6R)-5,6-dihydroxycyclohexa-1,3-dienyl]acrylate + NAD(1-) in the cytosol. Cinnamate dioxygenase (EC 1.14.12.19), encoded by GAP. Rhea 25058.
- (E)-3-[(5S,6R)-5,6-dihydroxycyclohexa-1,3-dienyl]acrylate + NAD(1-) => trans-caffeate + hydron + NADH(2-) in the cytosol. 2,3-dihydroxycinnamate dehydrogenase (EC 1.3.1.87), encoded by GAP.
- hydron + NADH(2-) + dioxygen + 3-phenylpropionate => 3-(cis-5,6-dihydroxycyclohexa-1,3-dienyl)propanoate + NAD(1-) in the cytosol. Phenylpropanoate Dioxygenase (EC 1.14.12.19), encoded by GAP. Rhea 20357.
- 3-(cis-5,6-dihydroxycyclohexa-1,3-dienyl)propanoate + NAD(1-) => 3-(2,3-dihydroxyphenyl)propanoate + hydron + NADH(2-) in the cytosol. 2,3-dihydroxyphenylpropionate dehydrogenase (EC 1.3.1.87), encoded by GAP. Rhea 25062.
- hydron + (S)-methylmalonyl-CoA(5-) => CO2 + propionyl-CoA(4-) in the cytosol. Methylmalonyl-CoA decarboxylase (EC 4.1.1.41, 4.1.1.9), encoded by GAP. Rhea 61340.
- phosphate + propionyl-CoA(4-) => coenzyme A(4-) + propanoyl phosphate(2-) in the cytosol. Phosphate acetyltransferase (EC 2.3.1.222, 2.3.1.8), encoded by AGOBELDC_01550. Rhea 28046.
- ATP(4-) + coenzyme A(4-) + propionate => ADP(3-) + phosphate + propionyl-CoA(4-) in the cytosol. acetate-CoA ligase (ADP-forming) (EC 6.2.1.13), encoded by AGOBELDC_03350 or AGOBELDC_04114. Rhea 29843.
- H2O + oxaloacetate(2-) + propionyl-CoA(4-) => 2-methylcitrate(3-) + coenzyme A(4-) + hydron in the cytosol. 2-methylcitrate synthase (EC 2.3.3.5), encoded by AGOBELDC_04112. Rhea 57492.
- 2-methylcitrate(3-) => (Z)-but-2-ene-1,2,3-tricarboxylate + H2O in the cytosol. 2-methylcitrate dehydratase (EC 4.2.1.79), encoded by AGOBELDC_04113. Rhea 57496.
- (Z)-but-2-ene-1,2,3-tricarboxylate + H2O <=> (2S,3R)-3-hydroxybutane-1,2,3-tricarboxylate in the cytosol. 2-methylisocitrate dehydratase (EC 4.2.1.99), encoded by AGOBELDC_03883. Rhea 17941.
- (2S,3R)-3-hydroxybutane-1,2,3-tricarboxylate <=> pyruvate + succinate(2-) in the cytosol. methylisocitrate lyase (EC 4.1.3.30), encoded by AGOBELDC_04111. Rhea 16809.
- 6-phosphonato-2-dehydro-3-deoxy-D-galactate(3-) <=> glyceraldehyde 3-phosphate(2-) + pyruvate in the cytosol. 2-dehydro-3-deoxy-6-phosphogalactonate aldolase (EC 4.1.2.21, 4.1.2.55), encoded by AGOBELDC_02930.
- glyceraldehyde 3-phosphate(2-) + H2O => D-glyceraldehyde + phosphate in the cytosol. Glyceraldehyde-3-phosphate phosphatase, encoded by AGOBELDC_00831.
- 2-dehydro-3-deoxy-D-arabinonate <=> (Z)-1,2-ethenediol + pyruvate in the cytosol. 2-dehydro-3-deoxy-D-arabinonate Aldolase, encoded by AGOBELDC_03654.
- 2-dehydro-3-deoxy-L-rhamnonate <=> (S)-lactaldehyde + pyruvate in the cytosol. 2-keto-3-deoxy-L-rhamnonate aldolase, encoded by AGOBELDC_01500. Rhea 25784.
- propionyl-CoA(4-) + succinate(2-) => propionate + succinyl-CoA(5-) in the cytosol. Propanoyl-CoA: succinate CoA-transferase (EC 2.8.3.1), encoded by GAP. Rhea 28010.
- succinyl-CoA(5-) => (S)-methylmalonyl-CoA(5-) in the cytosol. Methylmalonyl-CoA mutase, encoded by AGOBELDC_02109.
- acetyl-CoA(4-) + maltose <=> 1-O-acetylmaltose + coenzyme A(4-) in the cytosol. maltose O-acetyltransferase (EC 2.3.1.79), encoded by AGOBELDC_04222. Rhea 10456.
- acetyl-CoA(4-) + D-glucopyranose <=> 6-O-acetyl-beta-D-glucose + coenzyme A(4-) in the cytosol. D-glucose O-acetyltransferase (EC 2.3.1.79), encoded by AGOBELDC_04222.
- 2-oxobutanoate + coenzyme A(4-) => formate + propionyl-CoA(4-) in the cytosol. 2-Oxobutanoate formate lyase (EC 2.3.1, 2.3.1.54), encoded by (AGOBELDC_00006 and AGOBELDC_00007 and AGOBELDC_01789) or (AGOBELDC_00006 and AGOBELDC_00007) or (AGOBELDC_00006 and AGOBELDC_02347). Rhea 28054.
- formyl-CoA(4-) + oxalate(2-) <=> formate + oxalyl-CoA(5-) in the cytosol. Formyl-CoA Transferase (EC 2.8.3.16), encoded by AGOBELDC_01610. Rhea 16545.
- hydron + oxalyl-CoA(5-) => CO2 + formyl-CoA(4-) in the cytosol. Oxalyl-CoA decarboxylase (EC 4.1.1.8), encoded by GAP. Rhea 19333.
- ATP(4-) + coenzyme A(4-) + phenylacetate => adenosine 5'-monophosphate(2-) + phenylacetyl-CoA(4-) + diphosphate(3-) in the cytosol. phenylacetate-CoA ligase (EC 6.2.1.30), encoded by GAP. Rhea 20956.
- H2O + phenylacetyl-CoA(4-) => coenzyme A(4-) + hydron + phenylacetate in the cytosol. phenylacetyl-CoA thioesterase, encoded by GAP. Rhea 70427.
- H2O + NAD(1-) + phenylacetaldehyde <=> 2 hydron + NADH(2-) + phenylacetate in the cytosol. aldehyde dehydrogenase (phenylacetaldehyde, NAD) (EC 1.2.1.39, 1.2.1.5), encoded by GAP. Rhea 21392.
- curcumin + hydron + NADPH(4-) => dihydrocurcumin + NADP(3-) in the cytosol. NADPH-dependent curcumin reductase, encoded by GAP. Rhea 34819.
- dihydrocurcumin + hydron + NADPH(4-) => NADP(3-) + tetrahydrocurcumin in the cytosol. NADPH-dependent dihydrocurcumin reductase, encoded by GAP. Rhea 34811.
- hydron + NADH(2-) + 3-sulfolactaldehyde(1-) => 3-sulfopropanediol(1-) + NAD(1-) in the cytosol. 3-sulfolactaldehyde reductase, encoded by GAP.
- (R)-malate(2-) + NAD(1-) => CO2 + NADH(2-) + pyruvate in the cytosol. malate decarboxylating oxidoreductase (decarboxylating) (EC 1.1.1.83), encoded by GAP. Rhea 18365.
- 3-hydroxypropanal + H2O + NAD(1-) => 3-hydroxypropionate + 2 hydron + NADH(2-) in the cytosol. 3-Hydroxypropanal Dehydrogenase, encoded by GAP. Rhea 59432.
- myo-inositol + dioxygen <=> D-glucopyranuronate + H2O + hydron in the cytosol. myo-Inositol:oxygen oxidoreductase (EC 1.13.99.1), encoded by GAP. Rhea 23696.
- hydron + NADPH(4-) + dioxygen + phenylacetyl-CoA(4-) => H2O + NADP(3-) + 2-(1,2-epoxy-1,2-dihydrophenyl)acetyl-CoA(4-) in the cytosol. ring 1,2-phenylacetyl-CoA epoxidase (NADPH), encoded by GAP. Rhea 32171.
- 2-(1,2-epoxy-1,2-dihydrophenyl)acetyl-CoA(4-) <=> 2-oxepin-2(3H)-ylideneacetyl-CoA(4-) in the cytosol. ring 1,2-epoxyphenylacetyl-CoA isomerase (oxepin-CoA forming), encoded by GAP. Rhea 31843.
- acetoacetate + acetyl-CoA(4-) => acetoacetyl-CoA(4-) + acetate in the cytosol. acetyl-CoA:acetoacetyl-CoA transferase (EC 2.8.3.8, 2.8.3.9), encoded by (AGOBELDC_01478 and AGOBELDC_01477) or AGOBELDC_00799. Rhea 27806.
- acetyl-CoA(4-) + hexanoate => acetate + hexanoyl-CoA(4-) in the cytosol. Acetyl-CoA:hexanoate-CoA transferase (EC 2.8.3.8), encoded by AGOBELDC_01478 and AGOBELDC_01477.
- H2O + 2-hydroxy-6-oxonona-2,4,7-trienedioate => fumarate(2-) + hydron + 2-oxopent-4-enoate in the cytosol. 2-hydroxy-6-ketononotrienedioate hydrolase (EC 3.7.1.14), encoded by AGOBELDC_04125.
- H2O + 2-oxopent-4-enoate => (S)-4-hydroxy-2-oxopentanoate in the cytosol. 2-oxopent-4-enoate hydratase (EC 4.2.1.80), encoded by AGOBELDC_04126.
- (S)-4-hydroxy-2-oxopentanoate => acetaldehyde + pyruvate in the cytosol. 4-hydroxy-2-oxopentanoate aldolase (EC 4.1.2, 4.1.2.n4, 4.1.3.39), encoded by AGOBELDC_04128. Rhea 22624.
- H2O + 2-hydroxy-6-oxonona-2,4-dienedioate => hydron + 2-oxopent-4-enoate + succinate(2-) in the cytosol. 2-hydroxy-6-ketonona-2,4-dienedioic acid hydrolase (EC 3.7.1.14), encoded by AGOBELDC_04125.
- aldehydo-D-galacturonate <=> D-tagaturonate in the cytosol. glucuronate isomerase (D-galacturonate) (EC 5.3.1.12), encoded by AGOBELDC_02325. Rhea 27702.
- H2O + alpha,alpha-trehalose 6-phosphate(2-) => D-glucopyranose 6-phosphate(2-) + D-glucopyranose in the cytosol. trehalose-6-phosphate hydrolase (EC 3.2.1.122, 3.2.1.93), encoded by AGOBELDC_03543. Rhea 23008.
- fructoselysine 6-phosphate(1-) + H2O <=> D-glucopyranose 6-phosphate(2-) + L-lysinium(1+) in the cytosol. Fructoselysine phosphate deglycase, encoded by GAP. Rhea 28382.
- H2O + alpha,alpha-trehalose 6-phosphate(2-) => phosphate + alpha,alpha-trehalose in the cytosol. trehalose-phosphatase (EC 3.1.3.12), encoded by AGOBELDC_00993. Rhea 23420.
- H2O + alpha,alpha-trehalose => 2 D-glucopyranose in the cytosol. alpha,alpha-trehalase (EC 3.2.1.28), encoded by AGOBELDC_02747.
- UDP-alpha-D-glucose(2-) <=> UDP-alpha-D-galactose(2-) in the cytosol. UDPglucose 4-epimerase (EC 5.1.3.2), encoded by AGOBELDC_04505. Rhea 22168.
- ATP(4-) + D-mannopyranose => ADP(3-) + hydron + alpha-D-mannose 6-phosphate(2-) in the cytosol. hexokinase (D-mannose:ATP) (EC 2.7.1.1, 2.7.1.7), no gene assigned.
- alpha-D-mannose 1-phosphate(2-) <=> alpha-D-mannose 6-phosphate(2-) in the cytosol. phosphomannomutase (EC 5.4.2.8), encoded by AGOBELDC_01308.
- H2O + alpha-D-mannose 6-phosphate(2-) => D-mannopyranose + phosphate in the cytosol. mannose 6-phosphate phosphatase, encoded by AGOBELDC_04567 or AGOBELDC_00831 or AGOBELDC_02934 or AGOBELDC_03063.
- ATP(4-) + L-ribulose => ADP(3-) + hydron + L-ribulose 5-phosphate(2-) in the cytosol. L-ribulokinase (L-ribulose) (EC 2.7.1.16), encoded by AGOBELDC_03822. Rhea 22072.
- 2-dehydro-3-deoxy-D-gluconate + ATP(4-) => 2-dehydro-3-deoxy-6-phosphonato-D-gluconate(3-) + ADP(3-) + hydron in the cytosol. 2-dehydro-3-deoxygluconokinase (EC 2.7.1.178, 2.7.1.45), encoded by AGOBELDC_02754. Rhea 14797.
- ATP(4-) + beta-D-fructofuranose 1-phosphate(2-) => ADP(3-) + beta-D-fructofuranose 1,6-bisphosphate(4-) + hydron in the cytosol. fructose-1-phosphate kinase (EC 2.7.1.56), encoded by AGOBELDC_01423. Rhea 14213.
- ATP(4-) + L-fuculose => ADP(3-) + L-fuculose 1-phosphate(2-) + hydron in the cytosol. L-fuculokinase (EC 2.7.1.51), encoded by AGOBELDC_01979. Rhea 12376.
- N-acetyl-D-mannosamine + ATP(4-) => N-acetyl-D-mannopyranosamine 6-phosphate(2-) + ADP(3-) + hydron in the cytosol. N-acetyl-D-mannosamine kinase (EC 2.7.1.60), encoded by AGOBELDC_02441.
- N-acetyl-D-mannopyranosamine 6-phosphate(2-) <=> N-acetyl-D-glucosamine 6-phosphate(2-) in the cytosol. N-acetylmannosamine 6-phosphate epimerase (EC 5.1.3.9), encoded by AGOBELDC_02442.
- N-acetyl-D-glucosamine 6-phosphate(2-) + H2O => acetate + alpha-D-glucosamine 6-phosphate(1-) in the cytosol. N-acetylglucosamine-6-phosphate deacetylase (EC 3.5.1.25), encoded by AGOBELDC_04417.
- alpha-D-glucosamine 6-phosphate(1-) + H2O => beta-D-fructofuranose 6-phosphate(2-) + ammonium in the cytosol. glucosamine-6-phosphate deaminase (EC 3.5.99.6), encoded by AGOBELDC_04418. Rhea 12172.
- 2-dehydro-3-deoxy-D-galactonate + ATP(4-) => 6-phosphonato-2-dehydro-3-deoxy-D-galactate(3-) + ADP(3-) + hydron in the cytosol. 2-dehydro-3-deoxygalactonokinase (EC 2.7.1.178, 2.7.1.58), encoded by AGOBELDC_03086. Rhea 16525.
- ATP(4-) + alpha-D-ribose 1-phosphate(2-) => ADP(3-) + hydron + alpha-D-ribose 1,5-bisphosphate(4-) in the cytosol. ribose 1-phosphokinase, no gene assigned. Rhea 29775.
- ATP(4-) + alpha-D-ribose 1,5-bisphosphate(4-) => ADP(3-) + 5-O-phosphonato-alpha-D-ribofuranosyl diphosphate(5-) in the cytosol. ribose-1,5-bisphosphokinase (EC 2.7.4.23), encoded by AGOBELDC_03382. Rhea 20109.
- aldehydo-D-allose + ATP(4-) => ADP(3-) + D-allose 6-phosphate(2-) + hydron in the cytosol. Allose kinase (EC 2.7.1.55), encoded by AGOBELDC_03372. Rhea 14805.
- D-allose 6-phosphate(2-) <=> D-psicose 6-phosphate(2-) in the cytosol. Allose 6-phosphate isomerase (EC 5.3.1.6), encoded by AGOBELDC_03378. Rhea 28430.
- ATP(4-) + L-rhamnulose => ADP(3-) + hydron + L-rhamnulose 1-phosphate(2-) in the cytosol. rhamnulokinase (EC 2.7.1.5), encoded by AGOBELDC_03159. Rhea 20117.
- ATP(4-) + L-xylulose => ADP(3-) + hydron + L-xylulose 5-phosphate(2-) in the cytosol. L-xylulokinase (EC 2.7.1.53), encoded by AGOBELDC_03822 or AGOBELDC_02812. Rhea 18869.
- ATP(4-) + methylphosphonate(1-) => adenine + alpha-D-ribose 1-methylphosphonate 5-triphosphate(5-) in the cytosol. ?-D-ribose 1-methylphosphonate 5-triphosphate synthase, encoded by AGOBELDC_03384 and AGOBELDC_03388 and AGOBELDC_03387 and AGOBELDC_03389. Rhea 34679.
- H2O + alpha-D-ribose 1-methylphosphonate 5-triphosphate(5-) => hydron + diphosphate(3-) + alpha-D-ribose 1-methylphosphonate 5-phosphate(3-) in the cytosol. RPnTP hydrolase, encoded by AGOBELDC_03383. Rhea 34683.
- alpha-D-ribose 1-methylphosphonate 5-phosphate(3-) => methane + 5-phosphonato-alpha-D-ribose cyclic-1,2-phosphate(3-) in the cytosol. carbon-phosphorous lyase, encoded by AGOBELDC_03386.
- H2O + 5-phosphonato-alpha-D-ribose cyclic-1,2-phosphate(3-) => hydron + alpha-D-ribose 1,5-bisphosphate(4-) in the cytosol. 5-phospho-?-D-ribosyl 1,2-cyclic phosphate phosphodiesterase, encoded by AGOBELDC_03380. Rhea 34795.
- ATP(4-) + fructosyllysine(1+) => ADP(3-) + fructoselysine 6-phosphate(1-) + hydron in the cytosol. Fructoselysine Kinase, encoded by GAP. Rhea 28378.
- ATP(4-) + 6-deoxy-6-sulfo-D-fructofuranose(1-) => ADP(3-) + hydron + 6-deoxy-6-sulfo-D-fructofuranose 1-phosphate(3-) in the cytosol. 6-deoxy-6-sulfofructose kinase, encoded by AGOBELDC_03128. Rhea 40443.
- 6-deoxy-6-sulfo-D-fructofuranose 1-phosphate(3-) => glycerone phosphate(2-) + 3-sulfolactaldehyde(1-) in the cytosol. 6-deoxy-6-sulfofructose-1-phosphate aldolase, encoded by GAP.
- D-ribulose 5-phosphate(2-) <=> aldehydo-D-arabinose 5-phosphate(2-) in the cytosol. arabinose-5-phosphate isomerase (EC 5.3.1.13), encoded by AGOBELDC_02423 or AGOBELDC_01882. Rhea 23104.
- L-rhamnopyranose <=> L-rhamnulose in the cytosol. L-rhamnose isomerase (EC 5.3.1.14), encoded by AGOBELDC_03158. Rhea 23160.
- L-tartrate(2-) => H2O + oxaloacetate(2-) in the cytosol. L(+)-tartrate dehydratase (EC 4.2.1.32), encoded by AGOBELDC_02292 and AGOBELDC_02291. Rhea 15413.
- D-mannonate => 2-dehydro-3-deoxy-D-gluconate + H2O in the cytosol. D-mannonate hydrolyase (EC 4.2.1.8), encoded by AGOBELDC_03680. Rhea 20097.
- D-altronate => 2-dehydro-3-deoxy-D-gluconate + H2O in the cytosol. altronate hydrolase (EC 4.2.1.7), encoded by AGOBELDC_04460. Rhea 15957.
- H2O + lactose => alpha-D-galactose + D-glucopyranose in the cytosol. b-galactosidase (EC 3.2.1.108, 3.2.1.23), encoded by AGOBELDC_04120.
- D-xylopyranose <=> D-xylulose in the cytosol. xylose isomerase (EC 5.3.1.5), encoded by AGOBELDC_02796.
- 2-phosphonatoglycolate(3-) + H2O => glycolate + phosphate in the cytosol. Phosphoglycolate phosphatase (EC 3.1.3.18), encoded by AGOBELDC_02604. Rhea 14369.
- glycolate + ubiquinone-8 => glyoxylate + ubiquinol-8 in the cytosol. Glycolate oxidase, encoded by AGOBELDC_02192 and AGOBELDC_02191 and AGOBELDC_02190.
- glycolate + menaquinone-8 => glyoxylate + menaquinol-8 in the cytosol. Glycolate oxidase, encoded by AGOBELDC_02192 and AGOBELDC_02191 and AGOBELDC_02190.
- 2-demethylmenaquinone-8 + glycolate => 2-demethylmenaquinol-8 + glyoxylate in the cytosol. Glycolate oxidase, encoded by AGOBELDC_02192 and AGOBELDC_02191 and AGOBELDC_02190.
- adenosine + H2O => adenine + D-ribofuranose in the cytosol. adenosine hydrolase (EC 3.2.2.1, 3.2.2.7, 3.2.2.8), encoded by AGOBELDC_03787. Rhea 18669.
- aldehydo-L-arabinose <=> L-ribulose in the cytosol. L-arabinose isomerase (EC 5.3.1.4, 5.3.1.5), encoded by AGOBELDC_03821.
- alpha-L-fucose <=> L-fuculose in the cytosol. L-fucose isomerase (EC 5.3.1.3), encoded by AGOBELDC_01978.
- H2O + 2-O-(6-phospho-alpha-D-mannosyl)-D-glycerate => D-glycerate + alpha-D-mannose 6-phosphate(2-) in the cytosol. 2-O-alpha-mannosyl-6-phosphate-D-glycerate hydrolase (EC 3.2.1.170), encoded by AGOBELDC_04476. Rhea 27866.
- N-acetyl-beta-muramate 6-phosphate + H2O => N-acetyl-D-glucosamine 6-phosphate(2-) + (R)-lactate in the cytosol. N-acetylmuramate 6-phosphate hydrolase (EC 4.2.1.126), encoded by AGOBELDC_01660.
- cytidine + H2O => cytosine + D-ribofuranose in the cytosol. Cytidine hydrolase (EC 3.2.2.3, 3.2.2.8), encoded by AGOBELDC_01415 or AGOBELDC_04394 or AGOBELDC_03787. Rhea 27958.
- 2-oxoglutarate(2-) + dioxygen + taurine => ammonioacetaldehyde + CO2 + hydron + sulfite + succinate(2-) in the cytosol. Taurine dioxygenase (EC 1.14.11.17), encoded by AGOBELDC_04137.
- 2-deoxy-alpha-D-ribose 1-phosphate(2-) <=> 2-deoxy-D-ribofuranose 5-phosphate(2-) in the cytosol. phosphopentomutase 2 (deoxyribose) (EC 5.4.2.7), encoded by AGOBELDC_03740. Rhea 27658.
- 2-deoxy-D-ribofuranose 5-phosphate(2-) => acetaldehyde + glyceraldehyde 3-phosphate(2-) in the cytosol. deoxyribose-phosphate aldolase (EC 4.1.2.4), encoded by AGOBELDC_03738.
- N-acetyl-beta-neuraminate => N-acetyl-D-mannosamine + pyruvate in the cytosol. N-Acetylneuraminate lyase (EC 4.1.3.3), encoded by AGOBELDC_02444.
- D-glucarate(2-) => 5-dehydro-4-deoxy-D-glucarate(2-) + H2O in the cytosol. glucarate dehydratase (EC 4.2.1.40), encoded by AGOBELDC_01964 or AGOBELDC_01963. Rhea 14573.
- 5-dehydro-4-deoxy-D-glucarate(2-) => 2-hydroxy-3-oxopropanoate + pyruvate in the cytosol. 5-dehydro-4-deoxyglucarate aldolase (EC 4.1.2.20), encoded by AGOBELDC_02354. Rhea 27726.
- 3-hydroxypyruvate <=> 2-hydroxy-3-oxopropanoate in the cytosol. hydroxypyruvate isomerase (EC 5.3.1.22), encoded by AGOBELDC_04275. Rhea 11952.
- arbutin 6-phosphate(2-) + H2O => D-glucopyranose 6-phosphate(2-) + hydroquinone in the cytosol. Arbutin 6-phosphate glucohydrolase (EC 3.2.1.86), encoded by AGOBELDC_02095 or AGOBELDC_02960.
- 6 H2O + myo-inositol hexakisphosphate(12-) => myo-inositol + 6 phosphate in the periplasm. Phytase (periplasm), encoded by AGOBELDC_00132.
- H2O + alpha,alpha-trehalose => 2 D-glucopyranose in the periplasm. alpha,alpha-trehalase (periplasm) (EC 3.2.1.28), encoded by AGOBELDC_00380.
- L-lyxopyranose => L-xylulose in the cytosol. Lyxose isomerase (EC 5.3.1.-), encoded by AGOBELDC_03158. Rhea 28058.
- beta-D-galactose => alpha-D-galactose in the periplasm. aldose-1-epimerase (EC 5.1.3.3), encoded by AGOBELDC_04502. Rhea 28675.
- H2O + UDP-alpha-D-galactose(2-) => alpha-D-galactose 1-phosphate(2-) + 2 hydron + uridine 5'-monophosphate(2-) in the periplasm. UDPgalactose pyrophosphohydrolase (EC 3.6.1.45), encoded by AGOBELDC_04243.
- alpha-D-galactose 1-phosphate(2-) + H2O => alpha-D-galactose + phosphate in the periplasm. D-galactose 1-phosphatase (EC 3.1.3.94), encoded by AGOBELDC_00144.
- H2O + UDP-N-acetyl-alpha-D-glucosamine(2-) => N-acetyl-alpha-D-glucosamine 1-phosphate(2-) + 2 hydron + uridine 5'-monophosphate(2-) in the periplasm. UDP-N-acetyl-D-glucosamine pyrophosphohydrolase (periplasm) (EC 3.6.1.45), encoded by AGOBELDC_04243. Rhea 29547.
- N-acetyl-alpha-D-glucosamine 1-phosphate(2-) + H2O => N-acetyl-D-glucosamine + phosphate in the periplasm. N-acetyl-D-glucosamine 1-phosphatase (periplasm) (EC 3.1.3.10), no gene assigned.
- H2O + UDP-N-acetyl-alpha-D-galactosamine(2-) => N-acetyl-alpha-D-galactosamine 1-phosphate(2-) + 2 hydron + uridine 5'-monophosphate(2-) in the periplasm. UDP-N-acetyl-D-galactosamine pyrophosphohydrolase (periplasm) (EC 3.6.1.45), encoded by AGOBELDC_04243. Rhea 29851.
- N-acetyl-alpha-D-galactosamine 1-phosphate(2-) + H2O => N-acetyl-alpha-D-galactosamine + phosphate in the periplasm. N-acetyl-D-galactosamine 1-phosphatase (periplasm) (EC 3.1.3.10), no gene assigned.
- H2O + UDP-alpha-D-glucuronate(3-) => 1-phosphonato-alpha-D-glucuronate(3-) + 2 hydron + uridine 5'-monophosphate(2-) in the periplasm. UDP-D-glucuronate pyrophosphohydrolase (periplasm), encoded by AGOBELDC_04243. Rhea 29559.
- 1-phosphonato-alpha-D-glucuronate(3-) + H2O => D-glucopyranuronate + phosphate in the periplasm. Glucuronate 1-phosphate phosphatase (periplasm), no gene assigned.
- H2O + lactose => alpha-D-galactose + D-glucopyranose in the periplasm. b-galactosidase (EC 3.2.1.108, 3.2.1.23), encoded by AGOBELDC_01387.
- D-arabinopyranose <=> D-ribulose in the cytosol. L-fucose isomerase (EC 5.3.1.3), encoded by AGOBELDC_01978. Rhea 13849.
- H2O + D-ribofuranose 5-phosphate(2-) => phosphate + D-ribofuranose in the periplasm. ribose 5-phosphate phosphatase, encoded by AGOBELDC_03334 or AGOBELDC_04148. Rhea 29471.
- H2O + uridine => D-ribofuranose + uracil in the cytosol. Uridine hydrolase (EC 3.2.2.3), encoded by AGOBELDC_01415 or AGOBELDC_04394 or AGOBELDC_03787. Rhea 15577.
- galactarate(2-) => 5-dehydro-4-deoxy-D-glucarate(2-) + H2O in the cytosol. galactarate dehydratase (EC 4.2.1.42), encoded by AGOBELDC_02356. Rhea 16005.
- glycerol 2-phosphate(2-) + H2O => glycerol + phosphate in the periplasm. glycerol 2-phosphate phosphatase (periplasmic) (EC 3.1.3.19), encoded by AGOBELDC_03334 or AGOBELDC_04148. Rhea 13105.
- H2O + UDP-alpha-D-glucose(2-) => D-glucopyranose 1-phosphate(2-) + 2 hydron + uridine 5'-monophosphate(2-) in the periplasm. UDPglucose pyrophosphohydrolase (EC 3.6.1.45, 3.6.1.8, 3.6.1.9), encoded by AGOBELDC_04243.
- D-galactonate => 2-dehydro-3-deoxy-D-galactonate + H2O in the cytosol. galactonate dehydratase (EC 4.2.1.140, 4.2.1.6), encoded by AGOBELDC_02929. Rhea 18649.
- 2-deoxy-D-glucopyranose 6-phosphate(2-) + H2O => 2-deoxy-D-glucopyranose + phosphate in the cytosol. 2-deoxyglucose-6-phosphatase (EC 3.1.3.68), encoded by AGOBELDC_03063 or AGOBELDC_00831 or AGOBELDC_01546 or AGOBELDC_04210. Rhea 22236.
- 6-phosphonato-beta-D-glucosyl-(1->4)-D-glucose(2-) + H2O => D-glucopyranose 6-phosphate(2-) + D-glucopyranose in the cytosol. 6-phospho-beta-glucosidase, encoded by AGOBELDC_00837 or AGOBELDC_02960. Rhea 10772.
- D-tartrate(2-) => H2O + oxaloacetate(2-) in the cytosol. D(-)-tartrate dehydratase (EC 4.2.1.81), encoded by AGOBELDC_03409. Rhea 18289.
- c-di-GMP(2-) + H2O => pGpG(3-) + hydron in the cytosol. cyclic bis(3->5')diguanylate phosphodiesterase, encoded by AGOBELDC_01715 or AGOBELDC_00639 or AGOBELDC_02753 or AGOBELDC_00509 or AGOBELDC_04097. Rhea 24902.
- D-xylonate <=> 2-dehydro-3-deoxy-D-arabinonate + H2O in the cytosol. D-xylonate dehydratase, encoded by AGOBELDC_03655. Rhea 19157.
- 6-phosphonatooxy-D-gluconate + H2O => D-gluconate + phosphate in the cytosol. Phosphogluconate phosphatase, encoded by AGOBELDC_02951 or AGOBELDC_01863.
- glycerol 2-phosphate(2-) + H2O => glycerol + phosphate in the cytosol. glycerol-2-phosphate phosphatase (EC 3.1.3.19), encoded by AGOBELDC_01749. Rhea 13105.
- 2,2'-dithiodiethanol + 2 glutathionate(1-) => glutathione disulfide(2-) + 2 mercaptoethanol in the cytosol. 2-hydroxyethyldisulfide reductase, encoded by AGOBELDC_02209 or AGOBELDC_01555.
- D-5-phenylhydantoin + H2O => N-carbamoyl-D-phenylglycine in the cytosol. phenylhydantoinase, encoded by AGOBELDC_02067. Rhea 51664.
- diacetylchitobiose-6'-phosphate(2-) + H2O => acetate + N'-monoacetylchitobiose-6'-phosphate(1-) in the cytosol. chito-oligosaccharide mono-deacetylase, encoded by AGOBELDC_00836. Rhea 35083.
- H2O + N'-monoacetylchitobiose-6'-phosphate(1-) => N-acetyl-D-glucosamine 6-phosphate(2-) + 2-ammonio-2-deoxy-D-glucopyranose in the cytosol. monoacetylchitobiose-6-phosphate hydrolase, encoded by AGOBELDC_00837. Rhea 35087.
- D-erythrose 4-phosphate(2-) + H2O => D-erythrose + phosphate in the cytosol. erythrose-4-phosphate phosphatase, encoded by AGOBELDC_04567 or AGOBELDC_01546 or AGOBELDC_01863 or AGOBELDC_03063 or AGOBELDC_00831. Rhea 66376.
- H2O + D-ribulose 5-phosphate(2-) => phosphate + D-ribulose in the cytosol. Ribulose-5-Phosphate Phosphatase, encoded by AGOBELDC_01546.
- 3-phosphonatooxypyruvate(3-) + H2O => 3-hydroxypyruvate + phosphate in the cytosol. 3-phosphohydroxypyruvate phosphatase, encoded by AGOBELDC_00910. Rhea 35543.
- L-rhamnonate <=> H2O + 2-dehydro-3-deoxy-L-rhamnonate in the cytosol. L-rhamnonate dehydratase, encoded by AGOBELDC_01502. Rhea 23080.
- beta-D-fructofuranose 1-phosphate(2-) + H2O => beta-D-fructofuranose + phosphate in the cytosol. D-fructose 1-phosphate phosphatase, encoded by AGOBELDC_01863 or AGOBELDC_01546 or AGOBELDC_04567 or AGOBELDC_02934.
- psicosyllysine(1+) <=> fructosyllysine(1+) in the cytosol. fructoselysine 3-epimerase, encoded by GAP. Rhea 28390.
- 3,4-dihydroxyphenylacetyl-CoA(4-) + H2O => (3,4-dihydroxyphenyl)acetate + coenzyme A(4-) + hydron in the cytosol. hydroxyphenylacetyl-CoA thioesterase, encoded by GAP. Rhea 70419.
- H2O + 3-(alpha-D-6-sulfoquinovosyl)-sn-glycerol(1-) => glycerol + 6-sulfo-alpha-D-quinovose(1-) in the cytosol. sulfoquinovosidase, encoded by GAP. Rhea 70727.
- 6-sulfo-alpha-D-quinovose(1-) => 6-deoxy-6-sulfo-D-fructofuranose(1-) in the cytosol. sulfoquinovose isomerase, encoded by GAP.